Streptomycin biosynthesis in Secundilactobacillus paracollinoides
Subsystem of Lactobacillus paracollinoides strain TMW 1.1979 (Tjmoutinho/Lactobacillus), a genome-scale metabolic model of Secundilactobacillus paracollinoides. It holds 4 reactions and 5 genes.
The model file names no subsystems; reactions are grouped by the subsystem or pathway that their identifiers have in BiGG, VMH, KEGG or MetaCyc, so a group may be only a fragment of its pathway.

1. dTDPglucose 4,6-hydro-lyase (rxn01997_c), EC 4.2.1.46
   dTDPglucose => H2O + dTDP-4-oxo-6-deoxy-D-glucose  (cytosol)
   Genes: 240427_._19_._peg_._2648

2. 1D-myo-Inositol 3-phosphate phosphohydrolase (rxn00883_c), EC 3.1.3.25
   H2O + Inositol 3-phosphate => Phosphate + L-Inositol  (cytosol)
   Genes: 240427_._19_._peg_._2286

3. ATP:streptomycin 6-phosphotransferase (rxn01593_c), EC 2.7.1.72
   ATP + Streptomycin <=> ADP + Streptomycin 6-phosphate  (cytosol)
   Genes: 240427_._19_._peg_._1882 or 240427_._19_._peg_._2813

4. ATP:D-glucose 6-phosphotransferase (rxn00216_c), EC 2.7.1.1, 2.7.1.2
   ATP + D-Glucose <=> ADP + H+ + D-glucose-6-phosphate  (cytosol)
   Genes: 240427_._19_._peg_._2726